AGORA2 Escherichia coli 9 1649: Glutathione metabolism
Organism: Escherichia coli 9 1649
12 reactions and 23 genes.

- L-cysteinylglycine + H2O -> L-cysteine + Glycine in the cytosol. Alanyl Aminopeptidase (Cys-Gly) (EC 3.4.11.1, 3.4.11.2, 3.4.11.23, 3.4.13.-, 3.4.13.18), encoded by (EC91649_RS09630 or WP_001018194.1) or EC91649_RS06975 or EC91649_RS19330 or EC91649_RS05815 or EC91649_RS22530 or EC91649_RS05045 or (WP_000133524.1 or EC91649_RS19940) or (EC91649_RS05045 or EC91649_RS07830).
- ATP + L-cysteine + L-glutamate -> ADP + gamma-L-Glutamyl-L-cysteine + H+ + phosphate in the cytosol. Gamma-Glutamylcysteine Synthetase (EC 6.3.2.2), encoded by WP_001130668.1 or EC91649_RS20600 or WP_000611804.1.
- ATP + gamma-L-Glutamyl-L-cysteine + Glycine -> ADP + Reduced glutathione + H+ + phosphate in the cytosol. Glutathione Synthetase (EC 6.3.2.3), encoded by EC91649_RS21975 or WP_000593259.1.
- 15(S)-HPETE(1-) + 2 Reduced glutathione <-> Oxidized glutathione + H2O + (15S)-15-Hydroxy-5,8,11-cis-13-trans-eicosatetraenoate in the cytosol. Glutathione: 15-HPETE oxidoreductase, encoded by EC91649_RS15475 or WP_001154183.1.
- 2 Reduced glutathione + NADP+ <-> Oxidized glutathione + H+ + NADPH in the cytosol. glutathione disulfide reductase (EC 1.8.1.7), encoded by EC91649_RS01940.
- 2 Reduced glutathione + Hydrogen peroxide -> Oxidized glutathione + 2 H2O in the cytosol. Glutathione Peroxidase (EC 1.11.1.9), encoded by (EC91649_RS15475 or WP_001154183.1) or (WP_001154183.1 or EC91649_RS15475).
- (gamma-Glutamylcysteine)n-glycine + Reduced glutathione <-> [Glu(-Cys)]n+1-Gly + Glycine in the cytosol. Glutathione:poly(4-glutamyl-cysteinyl)glycine 4-glutamylcysteinyltransferase, encoded by WP_000595139.1.
- 5-oxoprolinate + ATP + 2 H2O -> ADP + L-glutamate + H+ + phosphate in the cytosol. 5-Oxoproline Amidohydrolase (ATP-Hydrolysing) (Ir) (EC 3.5.2.9), encoded by EC91649_RS21920 or WP_000105562.1.
- L-3-Cyanoalanine + L-glutamate + H+ <-> gamma-Glutamyl-beta-cyanoalanine + H2O in the cytosol. (5-Glutamyl)-peptide:amino-acid 5-glutamyltransferase (EC 2.3.2.2), encoded by EC91649_RS01660.
- L-3-Cyanoalanine + L-glutamate + 2 H+ -> gamma-Glutamyl-3-aminopropiononitrile + CO2 + H2O in the cytosol. (5-Glutamyl)-peptide:amino-acid 5-glutamyltransferase (EC 2.3.2.2), encoded by EC91649_RS01660.
- L-cysteinylglycine + L-glutamate -> Reduced glutathione + H2O in the cytosol. Gamma-glutamyltransferase (EC 2.3.2.2), encoded by EC91649_RS01660.
- N1,N8-Bis(glutathionyl)spermidine + Hydroperoxide <-> H2O + ROH + Trypanothione disulfide in the cytosol. trypanothione:hydroperoxide oxidoreductase, encoded by WP_001068682.1.

Genes: EC91649_RS01660, EC91649_RS09630, WP_001018194.1, EC91649_RS06975, EC91649_RS19330, EC91649_RS05815, EC91649_RS22530, EC91649_RS05045, WP_000133524.1, EC91649_RS19940, EC91649_RS07830, WP_001130668.1, EC91649_RS20600, WP_000611804.1, EC91649_RS15475, WP_001154183.1, EC91649_RS01940, EC91649_RS21975, WP_000593259.1, EC91649_RS21920, WP_000105562.1, WP_000595139.1, WP_001068682.1